Cardiolipin Biosynthesis CL(18:0/20:4(5Z,8Z,11Z,14Z)/16:1(9Z)/18:0) (SMP0078443, PW079459)

Organism: Bos taurus
Category: Metabolic

Reactions
1. NADH + Dihydroxyacetone phosphate + Hydrogen Ion => NAD + Glycerol 3-phosphate; catalyst: Glycerol-3-phosphate dehydrogenase [NAD(+)], cytoplasmic (GPD1)
2. Stearoyl-CoA + Glycerol 3-phosphate => Coenzyme A + LPA(18:0/0:0); catalyst: Dihydroxyacetone phosphate acyltransferase (GNPAT)
3. LPA(18:0/0:0) + Arachidonyl-CoA => Coenzyme A + PA(18:0/20:4(5Z,8Z,11Z,14Z)); catalyst: 1-acyl-sn-glycerol-3-phosphate acyltransferase delta (AGPAT4)
4. Transport: PA(18:0/20:4(5Z,8Z,11Z,14Z)) [Mitochondrial Outer Membrane] => PA(18:0/20:4(5Z,8Z,11Z,14Z)) [Mitochondrial Inner Membrane]
5. Cytidine triphosphate + PA(18:0/20:4(5Z,8Z,11Z,14Z)) => CDP-DG(18:0/20:4(5Z,8Z,11Z,14Z)) + Pyrophosphate; catalyst: Phosphatidate cytidylyltransferase 2 (CDS2); EC 2.7.7.41
6. CDP-DG(18:0/20:4(5Z,8Z,11Z,14Z)) + Glycerol 3-phosphate => PGP(18:0/20:4(5Z,8Z,11Z,14Z)) + Cytidine monophosphate; catalyst: CDP-diacylglycerol--glycerol-3-phosphate 3-phosphatidyltransferase, mitochondrial (PGS1); EC 2.7.8.5
7. PGP(18:0/20:4(5Z,8Z,11Z,14Z)) + Water => PG(18:0/20:4(5Z,8Z,11Z,14Z)) + Phosphate; catalyst: Protein tyrosine phosphatase, mitochondrial 1 (PTPMT1)
8. PG(18:0/20:4(5Z,8Z,11Z,14Z)) + CDP-DG(16:1(9Z)/18:0) => Cytidine monophosphate + CL(18:0/20:4(5Z,8Z,11Z,14Z)/16:1(9Z)/18:0); catalyst: CRLS1 protein (CRLS1)

Linked pathways
Glycolysis via Dihydroxyacetone phosphate

Proteins
Glycerol-3-phosphate dehydrogenase [NAD(+)], cytoplasmic (GPD1, Q5EA88); Phosphatidate cytidylyltransferase 2 (CDS2, A0JNC1); Dihydroxyacetone phosphate acyltransferase (GNPAT, A4IF87); CDP-diacylglycerol--glycerol-3-phosphate 3-phosphatidyltransferase, mitochondrial (PGS1, Q2KJ28); CRLS1 protein (CRLS1, A5PJS7); Protein tyrosine phosphatase, mitochondrial 1 (PTPMT1, Q2NKZ7); 1-acyl-sn-glycerol-3-phosphate acyltransferase delta (AGPAT4, Q5E9R2)

Metabolites
Arachidonyl-CoA; CDP-DG(16:1(9Z)/18:0); CDP-DG(18:0/20:4(5Z,8Z,11Z,14Z)); CL(18:0/20:4(5Z,8Z,11Z,14Z)/16:1(9Z)/18:0); Coenzyme A; Cytidine monophosphate; Cytidine triphosphate; Dihydroxyacetone phosphate; Glycerol 3-phosphate; Hydrogen Ion; LPA(18:0/0:0); NAD; NADH; PA(18:0/20:4(5Z,8Z,11Z,14Z)); PG(18:0/20:4(5Z,8Z,11Z,14Z)); PGP(18:0/20:4(5Z,8Z,11Z,14Z)); Phosphate; Pyrophosphate; Stearoyl-CoA; Water

Description
Cardiolipin (CL) is an important component of the inner mitochondrial membrane where it constitutes about 20% of the total lipid composition. It is essential for the optimal function of numerous enzymes that are involved in mitochondrial energy metabolism. (Wikipedia) Cardiolipin biosynthesis occurs mainly in the mitochondria, but there also exists an alternative synthesis route for CDP-diacylglycerol that takes place in the endoplasmic reticulum. This second route may supplement this pathway. All membrane-localized enzymes are coloured dark green in the image. First, dihydroxyacetone phosphate (or glycerone phosphate) from glycolysis is used by the cytosolic enzyme glycerol-3-phosphate dehydrogenase [NAD(+)] to synthesize sn-glycerol 3-phosphate. Second, the mitochondrial outer membrane enzyme glycerol-3-phosphate acyltransferase esterifies an acyl-group to the sn-1 position of sn-glycerol 3-phosphate to form 1-acyl-sn-glycerol 3-phosphate (lysophosphatidic acid or LPA). Third, the enzyme 1-acyl-sn-glycerol-3-phosphate acyltransferase converts LPA into phosphatidic acid (PA or 1,2-diacyl-sn-glycerol 3-phosphate) by esterifying an acyl-group to the sn-2 position of the glycerol backbone. PA is then transferred to the inner mitochondrial membrane to continue cardiolipin synthesis. Fourth, magnesium-dependent phosphatidate cytidylyltransferase catalyzes the conversion of PA into CDP-diacylglycerol. Fifth, CDP-diacylglycerol--glycerol-3-phosphate 3-phosphatidyltransferase synthesizes phosphatidylglycerophosphate (PGP). Sixth, phosphatidylglycerophosphatase and protein-tyrosine phosphatase dephosphorylates PGP to form phosphatidylglycerol (PG). Last, cardiolipin synthase catalyzes the synthesis of cardiolipin by transferring a phosphatidyl group from a second CDP-diacylglycerol to PG. It requires a divalent metal cation cofactor.